Vitamin B6 metabolism in Acinetobacter baumannii NIPH 146
Subsystem of AGORA2 Acinetobacter baumannii NIPH 146, a genome-scale metabolic model of Acinetobacter baumannii NIPH 146, version 2.01. It holds 10 reactions and 8 genes.

- D-Erythrose 4-phosphate + H2O + NAD+ <-> 4-Phospho-D-erythronate + 2 H+ + NADH in the cytosol. Erythrose 4-phosphate dehydrogenase (EC 1.2.1.72), encoded by 1217639.3.1663.peg. MetaNetX MNXR1822.
- 4-Phospho-D-erythronate + NAD+ <-> H+ + NADH + 2-Oxo-3-hydroxy-4-phosphobutanoate in the cytosol. Erythronate 4-phosphate (4per) dehydrogenase (EC 1.1.1.290), encoded by 1217639.3.3344_3.peg. MetaNetX MNXR4160.
- L-glutamate + 2-Oxo-3-hydroxy-4-phosphobutanoate <-> 2-Oxoglutarate + O-Phospho-4-hydroxy-L-threonine in the cytosol. O-Phospho-4-hydroxy-L-threonine:2-oxoglutarate aminotransferase (EC 2.6.1.52), encoded by 1217639.3.3321.peg. MetaNetX MNXR32039.
- H2O + O-Phospho-4-hydroxy-L-threonine -> 4-Hydroxy-L-threonine + phosphate in the cytosol. 4-Hydroxy-L-threonine synthase (EC 4.2.3.1), encoded by F979_RS08035. MetaNetX MNXR239.
- NAD+ + O-Phospho-4-hydroxy-L-threonine <-> 2-Amino-3-oxo-4-phosphonooxybutyrate + H+ + NADH in the cytosol. NAD-dependent threonine 4-phosphate dehydrogenase (EC 1.1.1.262), encoded by 1217639.3.3649_6.peg. MetaNetX MNXR85368.
- 3-Amino-2-oxopropyl phosphate + 1-deoxy-D-xylulose 5-phosphate -> 2 H2O + H+ + Pyridoxine 5-phosphate + phosphate in the cytosol. pyridoxine 5-phosphate synthase (EC 2.6.99.2), encoded by 1217639.3.3253.peg. MetaNetX MNXR8716.
- O2 + Pyridoxine 5-phosphate -> Hydrogen peroxide + Pyridoxal 5-phosphate in the cytosol. Pyridoxine 5-Phosphate Oxidase (EC 1.4.3.5), encoded by 1217639.3.319.peg. MetaNetX MNXR4138.
- NAD+ + Pyridoxine 5-phosphate -> H+ + NADH + Pyridoxal 5-phosphate in the cytosol. pyridoxine 5-phosphate oxidase (anaerboic (EC 1.4.3.5), no gene assigned.
- Glyceraldehyde 3-phosphate + L-glutamine + D-ribulose 5-phosphate(2-) -> L-glutamate + 3 H2O + H+ + phosphate + Pyridoxal 5-phosphate in the cytosol. Pyridoxine biosynthesis glutamine amidotransferase (EC 2.4.2.-), no gene assigned. MetaNetX MNXR79873.
- H2O + O2 + Pyridoxamine 5-phosphate -> Hydrogen peroxide + Ammonium + Pyridoxal 5-phosphate in the cytosol. Pyridoxamine 5-Phosphate Oxidase (EC 1.4.3.5), encoded by F979_RS05830. MetaNetX MNXR84084.